SRR9222363.asm1 (Gibbons-Lab/2021_microbiome_course_data): Valine, leucine and isoleucine degradation
Organism: an organism or community that the file does not name
6 reactions and 8 genes.
The model file names no subsystems; reactions are grouped by the subsystem or pathway that their identifiers have in BiGG, VMH, KEGG or MetaCyc, so a group may be only a fragment of its pathway.

1. 2 Methylprop 2 enoyl CoA  2 Methylbut 2 enoyl CoA, EC 4.2.1.17
   Trans-2-Methylbut-2-enoyl-CoA + H2O -> (S)-3-Hydroxy-2-methylbutyryl-CoA  (cytosol)
   Genes: k141_84_20
   Rhea 31119, 31120; KEGG R04204; MetaNetX MNXR97894

2. 3 hydroxyacyl CoA dehydrogenase  2 Methylacetoacetyl CoA, EC 1.1.1.178, 1.1.1.35
   (S)-3-Hydroxy-2-methylbutyryl-CoA + NAD+ <-> 2-Methyl-3-acetoacetyl-CoA + H+ + NADH  (cytosol)
   Genes: k141_164_172 or k141_89_114
   Rhea 13281, 13282; KEGG R04203; MetaNetX MNXR100550

3. 2-Methylacetyl-CoA thiolase, EC 2.3.1.16, 2.3.1.9
   2-Methyl-3-acetoacetyl-CoA + CoA -> Acetyl-CoA + Propanoyl-CoA  (cytosol)
   Rhea 30719, 30720; KEGG R00927; MetaNetX MNXR95195

4. 2-oxoisovalerate dehydrogenase (acylating; 4-methyl-2-oxopentaoate), EC 1.2.1.25
   4-Methyl-2-oxopentanoate + CoA + NAD+ <-> CO2 + Isovaleryl-CoA + NADH  (cytosol)
   Genes: (k141_144_230 and k141_144_231) or (k141_144_231 and k141_144_233) or (k141_144_230 and k141_144_231 and k141_144_233) or (k141_144_230 and k141_144_231 and k141_25_122) or (k141_144_230 and k141_144_231 and k141_54_18)
   Rhea 25177, 25178; KEGG R01651; MetaNetX MNXR102172

5. 2-oxoisovalerate dehydrogenase (acylating; 3-methyl-2-oxobutanoate), EC 1.2.1.25
   3-Methyl-2-oxobutanoate + CoA + NAD+ -> CO2 + Isobutyryl-CoA + NADH  (cytosol)
   Genes: (k141_144_230 and k141_144_231) or (k141_144_231 and k141_144_233) or (k141_144_230 and k141_144_231 and k141_144_233) or (k141_144_230 and k141_144_231 and k141_25_122) or (k141_144_230 and k141_144_231 and k141_54_18)
   Rhea 13997, 13998; KEGG R01210; MetaNetX MNXR102173

6. 2-oxoisovalerate dehydrogenase (acylating; 3-methyl-2-oxopentanoate), EC 1.2.1.25
   (S)-3-Methyl-2-oxopentanoate + CoA + NAD+ -> 2-Methylbutanoyl-CoA + CO2 + NADH  (cytosol)
   Genes: (k141_144_230 and k141_144_231) or (k141_144_231 and k141_144_233) or (k141_144_230 and k141_144_231 and k141_144_233) or (k141_144_230 and k141_144_231 and k141_25_122) or (k141_144_230 and k141_144_231 and k141_54_18)
   Rhea 30907, 30908; MetaNetX MNXR102174

Genes: k141_84_20, k141_164_172, k141_89_114, k141_144_230, k141_144_231, k141_144_233, k141_25_122, k141_54_18